One subsystem of Malus_domestica_SEED_model (dengxiao01/model_contorl), a genome-scale metabolic model of Malus domestica: 4 reactions and 1 gene.
The model file names no subsystems; reactions are grouped by the subsystem or pathway that their identifiers have in BiGG, VMH, KEGG or MetaCyc, so a group may be only a fragment of its pathway.

1. RXN-9241, EC 1.14.3.-
   O2 + 2 H+ + 2-methoxy-6-(all-trans-nonaprenyl)phenol → H2O + 2-methoxy-6-all trans-nonaprenyl-1,4-benzoquinol  (mitochondria_0)
   Genes: unknown gene

2. RXN-9242, EC 2.1.1.201
   S-Adenosyl-L-methionine + 2-methoxy-6-all trans-nonaprenyl-1,4-benzoquinol → S-Adenosyl-homocysteine + H+ + 2-methoxy-3-methyl-6-all-trans-nonaprenyl-1,4-benzoquinol  (mitochondria_0)
   Genes: MDP0000061263

3. 3 Demethylubiquinone 9 3 O methyltransferase m0, EC 2.1.1.64
   S-Adenosyl-L-methionine + 3-demethylubiquinol-9 ⇌ S-Adenosyl-homocysteine + H+ + 2,3-dimethoxy-5-methyl-6-[(2E,6E,10E,14E,18E,22E,26E,30E)-3,7,11,15,19,23,27,31,35-nonamethylhexatriaconta-2,6,10,14,18,22,26,30,34-nonaen-1-yl]benzene-1,4-diol  (mitochondria_0)
   Genes: unknown gene

4. RXN-9243, EC 1.14.-.-
   NADH + O2 + H+ + 2-methoxy-3-methyl-6-all-trans-nonaprenyl-1,4-benzoquinol ⇌ H2O + NAD + 3-demethylubiquinol-9  (mitochondria_0)
   Genes: unknown gene

Subsystem: ubiquinol-9 biosynthesis (prokaryotic)